2-Oxocarboxylic acid metabolism - Chlamydia trachomatis F/SW5
KEGG pathway cfw01210
Organism: Chlamydia trachomatis F/SW5 (Prokaryotes > Bacteria > Chlamydiota > Chlamydia)
Derived from the reference map by orthology, which does not show that the pathway is active here.
Class: Pathway map

[Reactions]
  L-Aspartate => 4-Phospho-L-aspartate. ATP + L-Aspartate <=> ADP + 4-Phospho-L-aspartate (R00480, EC 2.7.2.4). Catalysed by aspartate kinase: lysC (FSW5_3671).
  4-Phospho-L-aspartate => L-Aspartate 4-semialdehyde. L-Aspartate 4-semialdehyde + Orthophosphate + NADP+ <=> 4-Phospho-L-aspartate + NADPH + H+ (R02291, EC 1.2.1.11). Catalysed by aspartate-semialdehyde dehydrogenase: asd (FSW5_3681).
  Links 2-Oxoglutarate + L-Phenylalanine and L-Glutamate + Phenylpyruvate. L-Phenylalanine + 2-Oxoglutarate <=> Phenylpyruvate + L-Glutamate (R00694, EC 2.6.1.1). Catalysed by aspartate aminotransferase: aspC (FSW5_6481).
  Links 2-Oxoglutarate + L-Tyrosine and L-Glutamate + 3-(4-Hydroxyphenyl)pyruvate. L-Tyrosine + 2-Oxoglutarate <=> 3-(4-Hydroxyphenyl)pyruvate + L-Glutamate (R00734, EC 2.6.1.1). Catalysed by aspartate aminotransferase: aspC.
  2-Oxoglutarate => Succinyl-CoA. 2-Oxoglutarate + CoA + NAD+ <=> Succinyl-CoA + CO2 + NADH + H+ (R08549, EC 1.2.1.105). Catalysed by 2-oxoglutarate dehydrogenase E1 component: sucA (FSW5_0551); dihydrolipoyl dehydrogenase: lpdA (FSW5_5671); 2-oxoglutarate dehydrogenase E2 component (dihydrolipoamide succinyltransferase): sucB (FSW5_0561), sucB_1 (FSW5_4061).
  2-Oxoadipate => Glutaryl-CoA. 2-Oxoadipate + CoA + NAD+ <=> Glutaryl-CoA + CO2 + NADH + H+ (R01933, EC 1.2.1.-). Catalysed by dihydrolipoyl dehydrogenase: lpdA; 2-oxoglutarate dehydrogenase E2 component (dihydrolipoamide succinyltransferase): sucB, sucB_1.
  Pyruvate => Acetyl-CoA. Pyruvate + CoA + NAD+ <=> Acetyl-CoA + CO2 + NADH + H+ (R00209, EC 1.2.1.104). Catalysed by pyruvate dehydrogenase E1 component subunit alpha: pdhA (FSW5_2471); pyruvate dehydrogenase E1 component subunit beta: pdhB (FSW5_2481); dihydrolipoyl dehydrogenase: lpdA; pyruvate dehydrogenase E2 component (dihydrolipoyllysine-residue acetyltransferase): pdhC (FSW5_2491).
  3-Methyl-2-oxobutanoic acid => 2-Methylpropanoyl-CoA. 3-Methyl-2-oxobutanoic acid + CoA + NAD+ <=> 2-Methylpropanoyl-CoA + CO2 + NADH + H+ (R01210, EC 1.2.1.25). Catalysed by dihydrolipoyl dehydrogenase: lpdA; 2-oxoisovalerate dehydrogenase E1 component: FSW5_3451.
  (S)-3-Methyl-2-oxopentanoic acid => (S)-2-Methylbutanoyl-CoA. (S)-3-Methyl-2-oxopentanoic acid + CoA + NAD+ <=> (S)-2-Methylbutanoyl-CoA + CO2 + NADH + H+ (R03171, EC 1.2.1.25). Catalysed by dihydrolipoyl dehydrogenase: lpdA; 2-oxoisovalerate dehydrogenase E1 component: FSW5_3451.
  Oxaloacetate <=> L-Aspartate. L-Aspartate + 2-Oxoglutarate <=> Oxaloacetate + L-Glutamate (R00355, EC 2.6.1.1). Catalysed by aspartate aminotransferase: aspC.
  4-Methyl-2-oxopentanoate => 3-Methylbutanoyl-CoA. 4-Methyl-2-oxopentanoate + CoA + NAD+ <=> 3-Methylbutanoyl-CoA + CO2 + NADH + H+ (R01651, EC 1.2.1.25). Catalysed by dihydrolipoyl dehydrogenase: lpdA; 2-oxoisovalerate dehydrogenase E1 component: FSW5_3451.

[Modules complete in this genome]
  Pyruvate oxidation, pyruvate => acetyl-CoA (M00307)
